# Cardiolipin Biosynthesis CL(13:0/i-20:0/22:0/24:0) (SMP0198652)

Organism: Homo sapiens
Category: Metabolic

## Description
Cardiolipin (CL) is an important component of the inner mitochondrial membrane where it constitutes about 20% of the total lipid composition. It is essential for the optimal function of numerous enzymes that are involved in mitochondrial energy metabolism (Wikipedia). Cardiolipin biosynthesis occurs mainly in the mitochondria, but there also exists an alternative synthesis route for CDP-diacylglycerol that takes place in the endoplasmic reticulum. This second route may supplement this pathway. All membrane-localized enzymes are coloured dark green in the image. First, dihydroxyacetone phosphate (or glycerone phosphate) from glycolysis is used by the cytosolic enzyme glycerol-3-phosphate dehydrogenase [NAD(+)] to synthesize sn-glycerol 3-phosphate. Second, the mitochondrial outer membrane enzyme glycerol-3-phosphate acyltransferase esterifies an acyl-group to the sn-1 position of sn-glycerol 3-phosphate to form 1-acyl-sn-glycerol 3-phosphate (lysophosphatidic acid or LPA). Third, the enzyme 1-acyl-sn-glycerol-3-phosphate acyltransferase converts LPA into phosphatidic acid (PA or 1,2-diacyl-sn-glycerol 3-phosphate) by esterifying an acyl-group to the sn-2 position of the glycerol backbone. PA is then transferred to the inner mitochondrial membrane to continue cardiolipin synthesis. Fourth, magnesium-dependent phosphatidate cytidylyltransferase catalyzes the conversion of PA into CDP-diacylglycerol. Fifth, CDP-diacylglycerol--glycerol-3-phosphate 3-phosphatidyltransferase synthesizes phosphatidylglycerophosphate (PGP). Sixth, phosphatidylglycerophosphatase and protein-tyrosine phosphatase dephosphorylates PGP to form phosphatidylglycerol (PG). Last, cardiolipin synthase catalyzes the synthesis of cardiolipin by transferring a phosphatidyl group from a second CDP-diacylglycerol to PG. It requires a divalent metal cation cofactor.

## Reactions among these elements
1. Dihydroxyacetone phosphate + NADH => Glycerol 3-phosphate + NAD; enzyme: Glycerol-3-phosphate dehydrogenase [NAD(+)], cytoplasmic (GPD1)

## Proteins
Glycerol-3-phosphate dehydrogenase [NAD(+)], cytoplasmic (GPD1, P21695); 1-Acyl-sn-glycerol-3-phosphate acyltransferase epsilon (AGPAT5, Q9NUQ2); Phosphatidate cytidylyltransferase 2 (CDS2, O95674); CDP-diacylglycerol--glycerol-3-phosphate 3-phosphatidyltransferase, mitochondrial (PGS1, Q32NB8); Phosphatidylglycerophosphatase and protein-tyrosine phosphatase 1 (PTPMT1, Q8WUK0); Cardiolipin synthase (CRLS1, Q9UJA2); Glycerol-3-phosphate acyltransferase

## Genes in the diagram
GPAM

## Metabolites
CDP-DG(22:0/24:0); Coenzyme A; Cytidine monophosphate; Cytidine triphosphate; Dihydroxyacetone phosphate; Glycerol 3-phosphate; Hydrogen Ion; Isoeicosanoyl-CoA; NAD; NADH; PG(16:0/16:0); Phosphate; Pyrophosphate; Tridecanoyl-CoA; Water

## References
PMID 16678169, PMID 21173190, PMID 22409430, PMID 18238778, PMID 16460752, PMID 24549054, PMID 7772607, PMID 14702039, PMID 17974005